BU (cumbof/muODE): L-tryptophan degradation IV (via indole-3-lactate)
Organism: an organism or community that the file does not name
16 reactions and 3 genes.

1. L-Aspartate:2-oxoglutarate aminotransferase, EC 2.6.1.1, 2.6.1.57, 2.6.1.27
   2-Oxoglutarate + L-Aspartate <-> L-Glutamate + Oxaloacetate  (cytosol)
   Genes: CP102263_1_2153 or CP102263_1_382
   KEGG R00355; MetaNetX MNXR96079

2. L-Tryptophan:2-oxoglutarate aminotransferase, EC 2.6.1.1, 2.6.1.57, 2.6.1.27
   2-Oxoglutarate + L-Tryptophan <-> L-Glutamate + Indolepyruvate  (cytosol)
   Genes: CP102263_1_2153 or CP102263_1_382
   KEGG R00684; MetaNetX MNXR104947

3. L-Phenylalanine:2-oxoglutarate aminotransferase, EC 2.6.1.1, 2.6.1.57, 2.6.1.27
   2-Oxoglutarate + L-Phenylalanine <-> L-Glutamate + Phenylpyruvate  (cytosol)
   Genes: CP102263_1_2153 or CP102263_1_382
   MetaNetX MNXR102631

4. L-Tyrosine:2-oxoglutarate aminotransferase, EC 2.6.1.1, 2.6.1.57, 2.6.1.27
   2-Oxoglutarate + L-Tyrosine <-> L-Glutamate + p-hydroxyphenylpyruvate  (cytosol)
   Genes: CP102263_1_2153 or CP102263_1_382
   KEGG R00734; MetaNetX MNXR105000

5. L-Cysteine:2-oxoglutarate aminotransferase, EC 2.6.1.1, 2.6.1.57, 2.6.1.27
   2-Oxoglutarate + L-Cysteine <-> L-Glutamate + Mercaptopyruvate  (cytosol)
   Genes: CP102263_1_2153 or CP102263_1_382
   KEGG R00895, R00896; MetaNetX MNXR96990

6. L-Cysteate:2-oxoglutarate aminotransferase, EC 2.6.1.1, 2.6.1.57, 2.6.1.27
   2-Oxoglutarate + L-Cysteate <-> L-Glutamate + 3-Sulfopyruvate  (cytosol)
   Genes: CP102263_1_2153 or CP102263_1_382
   KEGG R02433; MetaNetX MNXR95161

7. 3-Sulfino-L-alanine:2-oxoglutarate aminotransferase, EC 2.6.1.1, 2.6.1.57, 2.6.1.27
   2-Oxoglutarate + 3-Sulfinoalanine <-> L-Glutamate + 3-Sulfinopyruvate  (cytosol)
   Genes: CP102263_1_2153 or CP102263_1_382
   KEGG R02619; MetaNetX MNXR107620

8. 5-Hydroxy-L-tryptophan:2-oxoglutarate aminotransferase, EC 2.6.1.1, 2.6.1.57, 2.6.1.27
   2-Oxoglutarate + 5-Hydroxy-L-tryptophan <-> L-Glutamate + 5-Hydroxyindolepyruvate  (cytosol)
   Genes: CP102263_1_2153 or CP102263_1_382
   MetaNetX MNXR107675

9. L-erythro-4-Hydroxyglutamate:2-oxoglutarate aminotransferase, EC 2.6.1.1, 2.6.1.57, 2.6.1.27
   2-Oxoglutarate + (2S,4R)-2-amino-4-hydroxypentanedioate <-> L-Glutamate + (2R)-2-hydroxy-4-oxopentanedioate  (cytosol)
   Genes: CP102263_1_2153 or CP102263_1_382

10. 4-hydroxyphenyllactate:NAD+ oxidoreductase, EC 1.1.1.110
   NAD + HPL <-> H+ + NADH + p-hydroxyphenylpyruvate  (cytosol)
   Genes: CP102263_1_3396
   KEGG R03336; MetaNetX MNXR94842

11. (R)-3-(4-hydroxyphenyl)lactate:NAD+ 2-oxidoreductase, EC 1.1.1.110
   NAD + (R)-3-(4-Hydroxyphenyl)lactate <-> H+ + NADH + p-hydroxyphenylpyruvate  (cytosol)
   Genes: CP102263_1_3396
   KEGG R03337; MetaNetX MNXR108103

12. 4-Hydroxyphenyllactate:NADP+ oxidoreductase, EC 1.1.1.110
   NADP + HPL <-> H+ + NADPH + p-hydroxyphenylpyruvate  (cytosol)
   Genes: CP102263_1_3396
   KEGG R03338; MetaNetX MNXR108104

13. (R)-3-(4-hydroxyphenyl)lactate:NADP+ 2-oxidoreductase, EC 1.1.1.110
   NADP + (R)-3-(4-Hydroxyphenyl)lactate <-> H+ + NADPH + p-hydroxyphenylpyruvate  (cytosol)
   Genes: CP102263_1_3396
   KEGG R03339; MetaNetX MNXR108105

14. Phenyllactate:NAD+ oxidoreductase, EC 1.1.1.110
   NAD + PLCT <-> H+ + NADH + Phenylpyruvate  (cytosol)
   Genes: CP102263_1_3396
   MetaNetX MNXR106955

15. Phenyllactate:NADP+ oxidoreductase, EC 1.1.1.110
   NADP + PLCT <-> H+ + NADPH + Phenylpyruvate  (cytosol)
   Genes: CP102263_1_3396
   MetaNetX MNXR106956

16. Indolelactate:NAD+ oxidoreductase, EC 1.1.1.110
   NAD + Indolelactate <-> H+ + NADH + Indolepyruvate  (cytosol)
   Genes: CP102263_1_3396
   KEGG R01971; MetaNetX MNXR107253